De Novo Triacylglycerol Biosynthesis TG(16:0/22:1(13Z)/18:1(9Z)) (SMP0151955)

Organism: Bos taurus
Category: Metabolite Pathway / Metabolic
Propagated by homology from SMP0017908

Description
A triglyceride (TG, triacylglycerol, TAG, or triacylglyceride) is an ester derived from glycerol and three fatty acids. Triglycerides are the main constituents of body fat in humans and other animals, as well as vegetable fat. They are also present in the blood to enable the bidirectional transference of adipose fat and blood glucose from the liver, and are a major component of human skin oils. (Wikipedia) De novo biosynthesis of triglycerides is also known as the phosphatidic acid pathway, and it is mainly associated with the liver and adipose tissue. All membrane-localized enzymes are coloured dark green in the image. First, dihydroxyacetone phosphate (or glycerone phosphate) from glycolysis is used by the cytosolic enzyme glycerol-3-phosphate dehydrogenase [NAD(+)] to synthesize sn-glycerol 3-phosphate. Second, the mitochondrial outer membrane enzyme glycerol-3-phosphate acyltransferase esterifies an acyl-group to the sn-1 position of sn-glycerol 3-phosphate to form 1-acyl-sn-glycerol 3-phosphate (lysophosphatidic acid or LPA). The next three steps are localized to the endoplasmic reticulum membrane. The enzyme 1-acyl-sn-glycerol-3-phosphate acyltransferase converts LPA into phosphatidic acid (1,2-diacyl-sn-glycerol 3-phosphate) by esterifying an acyl-group to the sn-2 position of the glycerol backbone. Next, magnesium-dependent phosphatidate phosphatase catalyzes the conversion of phosphatidic acid into diacylglycerol. Last, the enzyme diacylglycerol O-acyltransferase synthesizes triacylglycerol from diacylglycerol and a fatty acyl-CoA.

Proteins
Glycerol-3-phosphate dehydrogenase [NAD(+)], cytoplasmic (GPD1, Q5EA88)

Metabolites
Coenzyme A; DG(16:0/22:1(13Z)/0:0); Dihydroxyacetone phosphate; Erucoyl-CoA; Glycerol 3-phosphate; Hydrogen Ion; LysoPA(16:0/0:0); NAD; NADH; Oleoyl-CoA; PA(16:0/22:1(13Z)); Phosphate; TG(16:0/22:1(13Z)/18:1(9Z)); Water

Reactions among these elements
1. Dihydroxyacetone phosphate + NADH => Glycerol 3-phosphate + NAD; enzyme: Glycerol-3-phosphate dehydrogenase [NAD(+)], cytoplasmic (GPD1)
2. LysoPA(16:0/0:0) + Erucoyl-CoA => Coenzyme A + PA(16:0/22:1(13Z)); enzyme: 1-Acyl-sn-glycerol-3-phosphate acyltransferase (AGPAT1)
3. PA(16:0/22:1(13Z)) + Water => DG(16:0/22:1(13Z)/0:0) + Phosphate; enzyme: Phosphatidate phosphatase
4. DG(16:0/22:1(13Z)/0:0) + Oleoyl-CoA => TG(16:0/22:1(13Z)/18:1(9Z)) + Coenzyme A; enzyme: Diacylglycerol O-acyltransferase

References
PMID 16305752, PMID 16276094, PMID 11860120, PMID 19393038, PMID 11827942, PMID 12077321